Path2Models BMID000000141020: Taurine and hypotaurine metabolism
Organism: Clostridium clariflavum (strain DSM 19732 / NBRC 101661 / EBR45)
3 reactions and 9 genes.
The model assigns no subsystems; reactions are grouped by the KEGG pathway of their KEGG reaction, so a group may be only a fragment of its pathway. Arrows are two-way because the pipeline did not curate directions.

- CoA + acetyl phosphate(2-) ⇌ acetyl-CoA(4-) + phosphate in the intracellular. acetyl-CoA:phosphate acetyltransferase (EC 2.3.1.8), encoded by Clocl_2524 or MetaCyc_GI2T_2520_MONOMER. KEGG R00230.
- acetyl phosphate(2-) + ADP ⇌ acetate + ATP in the intracellular. ATP:acetate phosphotransferase (EC 2.7.2.1, 2.7.2.15), encoded by Clocl_2523 or MetaCyc_GI2T_2519_MONOMER. KEGG R00315.
- H2O + NAD(+) + L-glutamate ⇌ H(+) + NADH(2-) + NH4(+) + 2-oxoglutarate in the intracellular. L-glutamate:NAD+ oxidoreductase (deaminating) (EC 1.4.1.2, 1.4.1.3, 1.4.1.4), encoded by Clocl_0082 or Clocl_0015 or Clocl_0079 or Clocl_1804 or Clocl_2562. KEGG R00243.